One subsystem of Path2Models BMID000000142104, a genome-scale metabolic model of Nonlabens dokdonensis (strain DSM 17205 / KCTC 12402 / DSW-6): 12 reactions and 11 genes.
The model assigns no subsystems; reactions are grouped by the KEGG pathway of their KEGG reaction, so a group may be only a fragment of its pathway. Arrows are two-way because the pipeline did not curate directions.

- Oleoyl-[acyl-carrier protein] + 2 H2O + an oxidized electron acceptor <-> Octadecanoyl-[acyl-carrier protein] + AH2 + dioxygen in the intracellular. Acyl-[acyl-carrier-protein],hydrogen-donor:oxygen oxidoreductase (EC 1.14.19.2), encoded by DDD_1638 or DDD_2928.
- H(+) + NADH(2-) + (2E)-Octadecenoyl-[acp] <-> Octadecanoyl-[acyl-carrier protein] + NAD(+) in the intracellular. R07765 (EC 1.3.1.93), encoded by DDD_3593 or DDD_0028.
- 2 H(+) + 2 ferrocytochrome b5 + stearoyl-CoA(4-) + dioxygen <-> 2 ferricytochrome b5 + 2 H2O + oleoyl-CoA(4-) in the intracellular. steroyl-CoA,hydrogen-donor:oxygen oxidoreductase (EC 1.14.19.1), encoded by DDD_1638 or DDD_2928.
- H2O + oleoyl-CoA(4-) <-> H(+) + CoA + oleate in the intracellular. Oleoyl-CoA hydrolase (EC 3.1.2.-, 3.1.2.2, 3.1.2.20), encoded by DDD_3481.
- H2O + (2E)-Octadecenoyl-[acp] <-> 3-Hydroxyoctadecanoyl-[acp] in the intracellular. R07764 (EC 4.2.1.134), encoded by DDD_3153.
- H(+) + 3-Oxostearoyl-[acp] + NADPH <-> 3-Hydroxyoctadecanoyl-[acp] + NADP(+) in the intracellular. R07763 (EC 1.1.1.100), encoded by DDD_2056 or DDD_2885.
- H(+) + 3-oxooctadecanoyl-CoA(4-) + NADPH <-> 3-hydroxyoctadecanoyl-CoA(4-) + NADP(+) in the intracellular. R07759 (EC 1.1.1.-, 1.1.1.211, 1.1.1.330), encoded by DDD_2056 or DDD_2885.
- CO(2) + 3-Oxostearoyl-[acp] + holo-[acyl-carrier protein] <-> carboxyacetyl-[acyl-carrier protein] + palmitoyl-[acyl-carrier protein] in the intracellular. R07762 (EC 2.3.1.179, 2.3.1.199, 2.3.1.41), encoded by DDD_1273.
- FAD + (6Z,9Z,12Z,15Z,18Z)-Tetracosapentaenoyl-CoA <-> FADH2 + (2E,6Z,9Z,12Z,15Z,18Z)-Tetracosahexa-2,6,9,12,15,18-enoyl-CoA in the intracellular. R07950 (EC 1.3.3.6), encoded by DDD_0071.
- H2O + stearoyl-CoA(4-) <-> H(+) + CoA + stearate in the intracellular. Stearoyl-CoA hydrolase (EC 3.1.2.2, 3.1.2.20), encoded by DDD_3481.
- H2O + palmitoyl-CoA <-> H(+) + palmitate + CoA in the intracellular. Palmitoyl-CoA hydrolase (EC 3.1.2.2, 3.1.2.22), encoded by DDD_3481 or DDD_3025.
- FAD + (6Z,9Z,12Z,15Z,18Z,21Z)-Tetracosahexaenoyl-CoA <-> FADH2 + (2E,6Z,9Z,12Z,15Z,18Z,21Z)-Tetracosahepta-2,6,9,12,15,18,21-enoyl- CoA in the intracellular. R07934 (EC 1.3.3.6), encoded by DDD_0071.

Subsystem: Biosynthesis of unsaturated fatty acids